Others in Providencia alcalifaciens PAL 1
Subsystem of AGORA2 Providencia alcalifaciens PAL 1, a genome-scale metabolic model of Providencia alcalifaciens PAL 1, version 2.01. It holds 4 reactions and 3 genes.
Reactions are grouped by the subsystem they have in other AGORA2 strains.

1. Choline-TMA lyase, EC 4.3.99.4
   Choline -> Acetaldehyde + trimethylamine  (cytoplasm)

2. Carnityl-CoA dehydratse, EC 4.2.1.149
   L-Carnitinyl-CoA <-> crotonobetainyl-CoA + H2O  (cytoplasm)
   Genes: HMPREF1566_RS08900
   MetaNetX MNXR20191

3. Malonate decarboxylase, EC 4.1.1.89
   Malonate + H+ -> Acetate + CO2  (cytoplasm)
   Genes: HMPREF1566_RS15275
   MetaNetX MNXR8903

4. Peptide-methionine thioredoxin-disulfide S-oxidoreductase
   H2O + Peptide-L-methionine + Oxidized thioredoxin <-> Peptide-L-methionine (R)-S-oxide + Reduced thioredoxin  (cytoplasm)
   Genes: HMPREF1566_RS03255
   MetaNetX MNXR85179

Genes: HMPREF1566_RS08900, HMPREF1566_RS15275, HMPREF1566_RS03255